Cardiolipin synthase (CRLS1, UniProt Q9UJA2) (part 68 of 108)

Organism: Homo sapiens

Reactions catalysed:
PG(i-12:0/i-20:0) + CDP-DG(i-12:0/i-17:0) => CL(i-12:0/i-20:0/i-12:0/i-17:0) + Cytidine monophosphate
PG(i-12:0/i-20:0) + CDP-DG(i-12:0/i-18:0) => CL(i-12:0/i-20:0/i-12:0/i-18:0) + Cytidine monophosphate
PG(i-12:0/i-20:0) + CDP-DG(i-12:0/i-19:0) => CL(i-12:0/i-20:0/i-12:0/i-19:0) + Cytidine monophosphate
PG(i-12:0/i-20:0) + CDP-DG(i-12:0/i-20:0) => CL(i-12:0/i-20:0/i-12:0/i-20:0) + Cytidine monophosphate
PG(i-12:0/i-20:0) + CDP-DG(i-12:0/i-21:0) => CL(i-12:0/i-20:0/i-12:0/i-21:0) + Cytidine monophosphate
PG(i-12:0/i-20:0) + CDP-DG(i-12:0/i-22:0) => CL(i-12:0/i-20:0/i-12:0/i-22:0) + Cytidine monophosphate
PG(i-12:0/i-20:0) + CDP-DG(i-12:0/i-24:0) => CL(i-12:0/i-20:0/i-12:0/i-24:0) + Cytidine monophosphate
PG(i-12:0/i-20:0) + CDP-DG(i-13:0/18:2(9Z,11Z)) => CL(i-12:0/i-20:0/i-13:0/18:2(9Z,11Z)) + Cytidine monophosphate
PG(i-12:0/i-20:0) + CDP-DG(i-13:0/a-13:0) => CL(i-12:0/i-20:0/i-13:0/a-13:0) + Cytidine monophosphate
PG(i-12:0/i-20:0) + CDP-DG(i-13:0/a-15:0) => CL(i-12:0/i-20:0/i-13:0/a-15:0) + Cytidine monophosphate
PG(i-12:0/i-20:0) + CDP-DG(i-13:0/a-17:0) => CL(i-12:0/i-20:0/i-13:0/a-17:0) + Cytidine monophosphate
PG(i-12:0/i-20:0) + CDP-DG(i-13:0/a-21:0) => CL(i-12:0/i-20:0/i-13:0/a-21:0) + Cytidine monophosphate
PG(i-12:0/i-20:0) + CDP-DG(i-13:0/a-25:0) => CL(i-12:0/i-20:0/i-13:0/a-25:0) + Cytidine monophosphate
PG(i-12:0/i-20:0) + CDP-DG(i-13:0/i-12:0) => CL(i-12:0/i-20:0/i-13:0/i-12:0) + Cytidine monophosphate
PG(i-12:0/i-20:0) + CDP-DG(i-13:0/i-13:0) => CL(i-12:0/i-20:0/i-13:0/i-13:0) + Cytidine monophosphate
PG(i-12:0/i-20:0) + CDP-DG(i-13:0/i-14:0) => CL(i-12:0/i-20:0/i-13:0/i-14:0) + Cytidine monophosphate
PG(i-12:0/i-20:0) + CDP-DG(i-13:0/i-15:0) => CL(i-12:0/i-20:0/i-13:0/i-15:0) + Cytidine monophosphate
PG(i-12:0/i-20:0) + CDP-DG(i-13:0/i-16:0) => CL(i-12:0/i-20:0/i-13:0/i-16:0) + Cytidine monophosphate
PG(i-12:0/i-20:0) + CDP-DG(i-13:0/i-17:0) => CL(i-12:0/i-20:0/i-13:0/i-17:0) + Cytidine monophosphate
PG(i-12:0/i-20:0) + CDP-DG(i-13:0/i-18:0) => CL(i-12:0/i-20:0/i-13:0/i-18:0) + Cytidine monophosphate
PG(i-12:0/i-20:0) + CDP-DG(i-13:0/i-19:0) => CL(i-12:0/i-20:0/i-13:0/i-19:0) + Cytidine monophosphate
PG(i-12:0/i-20:0) + CDP-DG(i-13:0/i-20:0) => CL(i-12:0/i-20:0/i-13:0/i-20:0) + Cytidine monophosphate
PG(i-12:0/i-20:0) + CDP-DG(i-13:0/i-21:0) => CL(i-12:0/i-20:0/i-13:0/i-21:0) + Cytidine monophosphate
PG(i-12:0/i-20:0) + CDP-DG(i-13:0/i-22:0) => CL(i-12:0/i-20:0/i-13:0/i-22:0) + Cytidine monophosphate
PG(i-12:0/i-20:0) + CDP-DG(i-13:0/i-24:0) => CL(i-12:0/i-20:0/i-13:0/i-24:0) + Cytidine monophosphate
PG(i-12:0/i-20:0) + CDP-DG(i-14:0/18:2(9Z,11Z)) => CL(i-12:0/i-20:0/i-14:0/18:2(9Z,11Z)) + Cytidine monophosphate
PG(i-12:0/i-20:0) + CDP-DG(i-14:0/a-13:0) => CL(i-12:0/i-20:0/i-14:0/a-13:0) + Cytidine monophosphate
PG(i-12:0/i-20:0) + CDP-DG(i-14:0/a-15:0) => CL(i-12:0/i-20:0/i-14:0/a-15:0) + Cytidine monophosphate
PG(i-12:0/i-20:0) + CDP-DG(i-14:0/a-17:0) => CL(i-12:0/i-20:0/i-14:0/a-17:0) + Cytidine monophosphate
PG(i-12:0/i-20:0) + CDP-DG(i-14:0/a-21:0) => CL(i-12:0/i-20:0/i-14:0/a-21:0) + Cytidine monophosphate
PG(i-12:0/i-20:0) + CDP-DG(i-14:0/a-25:0) => CL(i-12:0/i-20:0/i-14:0/a-25:0) + Cytidine monophosphate
PG(i-12:0/i-20:0) + CDP-DG(i-14:0/i-12:0) => CL(i-12:0/i-20:0/i-14:0/i-12:0) + Cytidine monophosphate
PG(i-12:0/i-20:0) + CDP-DG(i-14:0/i-13:0) => CL(i-12:0/i-20:0/i-14:0/i-13:0) + Cytidine monophosphate
PG(i-12:0/i-20:0) + CDP-DG(i-14:0/i-14:0) => CL(i-12:0/i-20:0/i-14:0/i-14:0) + Cytidine monophosphate
PG(i-12:0/i-20:0) + CDP-DG(i-14:0/i-15:0) => CL(i-12:0/i-20:0/i-14:0/i-15:0) + Cytidine monophosphate
PG(i-12:0/i-20:0) + CDP-DG(i-14:0/i-16:0) => CL(i-12:0/i-20:0/i-14:0/i-16:0) + Cytidine monophosphate
PG(i-12:0/i-20:0) + CDP-DG(i-14:0/i-17:0) => CL(i-12:0/i-20:0/i-14:0/i-17:0) + Cytidine monophosphate
PG(i-12:0/i-20:0) + CDP-DG(i-14:0/i-18:0) => CL(i-12:0/i-20:0/i-14:0/i-18:0) + Cytidine monophosphate
PG(i-12:0/i-20:0) + CDP-DG(i-14:0/i-19:0) => CL(i-12:0/i-20:0/i-14:0/i-19:0) + Cytidine monophosphate
PG(i-12:0/i-20:0) + CDP-DG(i-14:0/i-20:0) => CL(i-12:0/i-20:0/i-14:0/i-20:0) + Cytidine monophosphate
PG(i-12:0/i-20:0) + CDP-DG(i-14:0/i-21:0) => CL(i-12:0/i-20:0/i-14:0/i-21:0) + Cytidine monophosphate
PG(i-12:0/i-20:0) + CDP-DG(i-14:0/i-22:0) => CL(i-12:0/i-20:0/i-14:0/i-22:0) + Cytidine monophosphate
PG(i-12:0/i-20:0) + CDP-DG(i-14:0/i-24:0) => CL(i-12:0/i-20:0/i-14:0/i-24:0) + Cytidine monophosphate
PG(i-12:0/i-20:0) + CDP-DG(i-15:0/18:2(9Z,11Z)) => CL(i-12:0/i-20:0/i-15:0/18:2(9Z,11Z)) + Cytidine monophosphate
PG(i-12:0/i-20:0) + CDP-DG(i-15:0/a-13:0) => CL(i-12:0/i-20:0/i-15:0/a-13:0) + Cytidine monophosphate
PG(i-12:0/i-20:0) + CDP-DG(i-15:0/a-15:0) => CL(i-12:0/i-20:0/i-15:0/a-15:0) + Cytidine monophosphate
PG(i-12:0/i-20:0) + CDP-DG(i-15:0/a-17:0) => CL(i-12:0/i-20:0/i-15:0/a-17:0) + Cytidine monophosphate
PG(i-12:0/i-20:0) + CDP-DG(i-15:0/a-21:0) => CL(i-12:0/i-20:0/i-15:0/a-21:0) + Cytidine monophosphate
PG(i-12:0/i-20:0) + CDP-DG(i-15:0/a-25:0) => CL(i-12:0/i-20:0/i-15:0/a-25:0) + Cytidine monophosphate
PG(i-12:0/i-20:0) + CDP-DG(i-15:0/i-12:0) => CL(i-12:0/i-20:0/i-15:0/i-12:0) + Cytidine monophosphate
PG(i-12:0/i-20:0) + CDP-DG(i-15:0/i-13:0) => CL(i-12:0/i-20:0/i-15:0/i-13:0) + Cytidine monophosphate
PG(i-12:0/i-20:0) + CDP-DG(i-15:0/i-14:0) => CL(i-12:0/i-20:0/i-15:0/i-14:0) + Cytidine monophosphate
PG(i-12:0/i-20:0) + CDP-DG(i-15:0/i-15:0) => CL(i-12:0/i-20:0/i-15:0/i-15:0) + Cytidine monophosphate
PG(i-12:0/i-20:0) + CDP-DG(i-15:0/i-16:0) => CL(i-12:0/i-20:0/i-15:0/i-16:0) + Cytidine monophosphate
PG(i-12:0/i-20:0) + CDP-DG(i-15:0/i-17:0) => CL(i-12:0/i-20:0/i-15:0/i-17:0) + Cytidine monophosphate
PG(i-12:0/i-20:0) + CDP-DG(i-15:0/i-18:0) => CL(i-12:0/i-20:0/i-15:0/i-18:0) + Cytidine monophosphate
PG(i-12:0/i-20:0) + CDP-DG(i-15:0/i-19:0) => CL(i-12:0/i-20:0/i-15:0/i-19:0) + Cytidine monophosphate
PG(i-12:0/i-20:0) + CDP-DG(i-15:0/i-20:0) => CL(i-12:0/i-20:0/i-15:0/i-20:0) + Cytidine monophosphate
PG(i-12:0/i-20:0) + CDP-DG(i-15:0/i-21:0) => CL(i-12:0/i-20:0/i-15:0/i-21:0) + Cytidine monophosphate
PG(i-12:0/i-20:0) + CDP-DG(i-15:0/i-22:0) => CL(i-12:0/i-20:0/i-15:0/i-22:0) + Cytidine monophosphate
PG(i-12:0/i-20:0) + CDP-DG(i-15:0/i-24:0) => CL(i-12:0/i-20:0/i-15:0/i-24:0) + Cytidine monophosphate
PG(i-12:0/i-20:0) + CDP-DG(i-16:0/18:2(9Z,11Z)) => CL(i-12:0/i-20:0/i-16:0/18:2(9Z,11Z)) + Cytidine monophosphate
PG(i-12:0/i-20:0) + CDP-DG(i-16:0/a-13:0) => CL(i-12:0/i-20:0/i-16:0/a-13:0) + Cytidine monophosphate
PG(i-12:0/i-20:0) + CDP-DG(i-16:0/a-15:0) => CL(i-12:0/i-20:0/i-16:0/a-15:0) + Cytidine monophosphate
PG(i-12:0/i-20:0) + CDP-DG(i-16:0/a-17:0) => CL(i-12:0/i-20:0/i-16:0/a-17:0) + Cytidine monophosphate
PG(i-12:0/i-20:0) + CDP-DG(i-16:0/a-21:0) => CL(i-12:0/i-20:0/i-16:0/a-21:0) + Cytidine monophosphate
PG(i-12:0/i-20:0) + CDP-DG(i-16:0/a-25:0) => CL(i-12:0/i-20:0/i-16:0/a-25:0) + Cytidine monophosphate
PG(i-12:0/i-20:0) + CDP-DG(i-16:0/i-12:0) => CL(i-12:0/i-20:0/i-16:0/i-12:0) + Cytidine monophosphate
PG(i-12:0/i-20:0) + CDP-DG(i-16:0/i-13:0) => CL(i-12:0/i-20:0/i-16:0/i-13:0) + Cytidine monophosphate
PG(i-12:0/i-20:0) + CDP-DG(i-16:0/i-14:0) => CL(i-12:0/i-20:0/i-16:0/i-14:0) + Cytidine monophosphate
PG(i-12:0/i-20:0) + CDP-DG(i-16:0/i-15:0) => CL(i-12:0/i-20:0/i-16:0/i-15:0) + Cytidine monophosphate
PG(i-12:0/i-20:0) + CDP-DG(i-16:0/i-16:0) => CL(i-12:0/i-20:0/i-16:0/i-16:0) + Cytidine monophosphate
PG(i-12:0/i-20:0) + CDP-DG(i-16:0/i-17:0) => CL(i-12:0/i-20:0/i-16:0/i-17:0) + Cytidine monophosphate
PG(i-12:0/i-20:0) + CDP-DG(i-16:0/i-18:0) => CL(i-12:0/i-20:0/i-16:0/i-18:0) + Cytidine monophosphate
PG(i-12:0/i-20:0) + CDP-DG(i-16:0/i-19:0) => CL(i-12:0/i-20:0/i-16:0/i-19:0) + Cytidine monophosphate
PG(i-12:0/i-20:0) + CDP-DG(i-16:0/i-20:0) => CL(i-12:0/i-20:0/i-16:0/i-20:0) + Cytidine monophosphate
PG(i-12:0/i-20:0) + CDP-DG(i-16:0/i-21:0) => CL(i-12:0/i-20:0/i-16:0/i-21:0) + Cytidine monophosphate
PG(i-12:0/i-20:0) + CDP-DG(i-16:0/i-22:0) => CL(i-12:0/i-20:0/i-16:0/i-22:0) + Cytidine monophosphate
PG(i-12:0/i-20:0) + CDP-DG(i-16:0/i-24:0) => CL(i-12:0/i-20:0/i-16:0/i-24:0) + Cytidine monophosphate
PG(i-12:0/i-20:0) + CDP-DG(i-17:0/18:2(9Z,11Z)) => CL(i-12:0/i-20:0/i-17:0/18:2(9Z,11Z)) + Cytidine monophosphate
PG(i-12:0/i-20:0) + CDP-DG(i-17:0/a-13:0) => CL(i-12:0/i-20:0/i-17:0/a-13:0) + Cytidine monophosphate
PG(i-12:0/i-20:0) + CDP-DG(i-17:0/a-15:0) => CL(i-12:0/i-20:0/i-17:0/a-15:0) + Cytidine monophosphate
PG(i-12:0/i-20:0) + CDP-DG(i-17:0/a-17:0) => CL(i-12:0/i-20:0/i-17:0/a-17:0) + Cytidine monophosphate
PG(i-12:0/i-20:0) + CDP-DG(i-17:0/a-21:0) => CL(i-12:0/i-20:0/i-17:0/a-21:0) + Cytidine monophosphate
PG(i-12:0/i-20:0) + CDP-DG(i-17:0/a-25:0) => CL(i-12:0/i-20:0/i-17:0/a-25:0) + Cytidine monophosphate
PG(i-12:0/i-20:0) + CDP-DG(i-17:0/i-12:0) => CL(i-12:0/i-20:0/i-17:0/i-12:0) + Cytidine monophosphate
PG(i-12:0/i-20:0) + CDP-DG(i-17:0/i-13:0) => CL(i-12:0/i-20:0/i-17:0/i-13:0) + Cytidine monophosphate
PG(i-12:0/i-20:0) + CDP-DG(i-17:0/i-14:0) => CL(i-12:0/i-20:0/i-17:0/i-14:0) + Cytidine monophosphate
PG(i-12:0/i-20:0) + CDP-DG(i-17:0/i-15:0) => CL(i-12:0/i-20:0/i-17:0/i-15:0) + Cytidine monophosphate
PG(i-12:0/i-20:0) + CDP-DG(i-17:0/i-16:0) => CL(i-12:0/i-20:0/i-17:0/i-16:0) + Cytidine monophosphate
PG(i-12:0/i-20:0) + CDP-DG(i-17:0/i-17:0) => CL(i-12:0/i-20:0/i-17:0/i-17:0) + Cytidine monophosphate
PG(i-12:0/i-20:0) + CDP-DG(i-17:0/i-18:0) => CL(i-12:0/i-20:0/i-17:0/i-18:0) + Cytidine monophosphate
PG(i-12:0/i-20:0) + CDP-DG(i-17:0/i-19:0) => CL(i-12:0/i-20:0/i-17:0/i-19:0) + Cytidine monophosphate
PG(i-12:0/i-20:0) + CDP-DG(i-17:0/i-20:0) => CL(i-12:0/i-20:0/i-17:0/i-20:0) + Cytidine monophosphate
PG(i-12:0/i-20:0) + CDP-DG(i-17:0/i-21:0) => CL(i-12:0/i-20:0/i-17:0/i-21:0) + Cytidine monophosphate
PG(i-12:0/i-20:0) + CDP-DG(i-17:0/i-22:0) => CL(i-12:0/i-20:0/i-17:0/i-22:0) + Cytidine monophosphate
PG(i-12:0/i-20:0) + CDP-DG(i-17:0/i-24:0) => CL(i-12:0/i-20:0/i-17:0/i-24:0) + Cytidine monophosphate
PG(i-12:0/i-20:0) + CDP-DG(i-18:0/18:2(9Z,11Z)) => CL(i-12:0/i-20:0/i-18:0/18:2(9Z,11Z)) + Cytidine monophosphate
PG(i-12:0/i-20:0) + CDP-DG(i-18:0/a-13:0) => CL(i-12:0/i-20:0/i-18:0/a-13:0) + Cytidine monophosphate
PG(i-12:0/i-20:0) + CDP-DG(i-18:0/a-15:0) => CL(i-12:0/i-20:0/i-18:0/a-15:0) + Cytidine monophosphate
PG(i-12:0/i-20:0) + CDP-DG(i-18:0/a-17:0) => CL(i-12:0/i-20:0/i-18:0/a-17:0) + Cytidine monophosphate
PG(i-12:0/i-20:0) + CDP-DG(i-18:0/a-21:0) => CL(i-12:0/i-20:0/i-18:0/a-21:0) + Cytidine monophosphate
PG(i-12:0/i-20:0) + CDP-DG(i-18:0/a-25:0) => CL(i-12:0/i-20:0/i-18:0/a-25:0) + Cytidine monophosphate
PG(i-12:0/i-20:0) + CDP-DG(i-18:0/i-12:0) => CL(i-12:0/i-20:0/i-18:0/i-12:0) + Cytidine monophosphate
PG(i-12:0/i-20:0) + CDP-DG(i-18:0/i-13:0) => CL(i-12:0/i-20:0/i-18:0/i-13:0) + Cytidine monophosphate
PG(i-12:0/i-20:0) + CDP-DG(i-18:0/i-14:0) => CL(i-12:0/i-20:0/i-18:0/i-14:0) + Cytidine monophosphate
PG(i-12:0/i-20:0) + CDP-DG(i-18:0/i-15:0) => CL(i-12:0/i-20:0/i-18:0/i-15:0) + Cytidine monophosphate
PG(i-12:0/i-20:0) + CDP-DG(i-18:0/i-16:0) => CL(i-12:0/i-20:0/i-18:0/i-16:0) + Cytidine monophosphate
PG(i-12:0/i-20:0) + CDP-DG(i-18:0/i-17:0) => CL(i-12:0/i-20:0/i-18:0/i-17:0) + Cytidine monophosphate
PG(i-12:0/i-20:0) + CDP-DG(i-18:0/i-18:0) => CL(i-12:0/i-20:0/i-18:0/i-18:0) + Cytidine monophosphate
PG(i-12:0/i-20:0) + CDP-DG(i-18:0/i-19:0) => CL(i-12:0/i-20:0/i-18:0/i-19:0) + Cytidine monophosphate
PG(i-12:0/i-20:0) + CDP-DG(i-18:0/i-20:0) => CL(i-12:0/i-20:0/i-18:0/i-20:0) + Cytidine monophosphate
PG(i-12:0/i-20:0) + CDP-DG(i-18:0/i-21:0) => CL(i-12:0/i-20:0/i-18:0/i-21:0) + Cytidine monophosphate
PG(i-12:0/i-20:0) + CDP-DG(i-18:0/i-22:0) => CL(i-12:0/i-20:0/i-18:0/i-22:0) + Cytidine monophosphate
PG(i-12:0/i-20:0) + CDP-DG(i-18:0/i-24:0) => CL(i-12:0/i-20:0/i-18:0/i-24:0) + Cytidine monophosphate
PG(i-12:0/i-20:0) + CDP-DG(i-19:0/18:2(9Z,11Z)) => CL(i-12:0/i-20:0/i-19:0/18:2(9Z,11Z)) + Cytidine monophosphate
PG(i-12:0/i-20:0) + CDP-DG(i-19:0/a-13:0) => CL(i-12:0/i-20:0/i-19:0/a-13:0) + Cytidine monophosphate
PG(i-12:0/i-20:0) + CDP-DG(i-19:0/a-15:0) => CL(i-12:0/i-20:0/i-19:0/a-15:0) + Cytidine monophosphate
PG(i-12:0/i-20:0) + CDP-DG(i-19:0/a-17:0) => CL(i-12:0/i-20:0/i-19:0/a-17:0) + Cytidine monophosphate
PG(i-12:0/i-20:0) + CDP-DG(i-19:0/a-21:0) => CL(i-12:0/i-20:0/i-19:0/a-21:0) + Cytidine monophosphate
PG(i-12:0/i-20:0) + CDP-DG(i-19:0/a-25:0) => CL(i-12:0/i-20:0/i-19:0/a-25:0) + Cytidine monophosphate
PG(i-12:0/i-20:0) + CDP-DG(i-19:0/i-12:0) => CL(i-12:0/i-20:0/i-19:0/i-12:0) + Cytidine monophosphate
PG(i-12:0/i-20:0) + CDP-DG(i-19:0/i-13:0) => CL(i-12:0/i-20:0/i-19:0/i-13:0) + Cytidine monophosphate
PG(i-12:0/i-20:0) + CDP-DG(i-19:0/i-14:0) => CL(i-12:0/i-20:0/i-19:0/i-14:0) + Cytidine monophosphate
PG(i-12:0/i-20:0) + CDP-DG(i-19:0/i-15:0) => CL(i-12:0/i-20:0/i-19:0/i-15:0) + Cytidine monophosphate
PG(i-12:0/i-20:0) + CDP-DG(i-19:0/i-16:0) => CL(i-12:0/i-20:0/i-19:0/i-16:0) + Cytidine monophosphate
PG(i-12:0/i-20:0) + CDP-DG(i-19:0/i-17:0) => CL(i-12:0/i-20:0/i-19:0/i-17:0) + Cytidine monophosphate
PG(i-12:0/i-20:0) + CDP-DG(i-19:0/i-18:0) => CL(i-12:0/i-20:0/i-19:0/i-18:0) + Cytidine monophosphate
PG(i-12:0/i-20:0) + CDP-DG(i-19:0/i-19:0) => CL(i-12:0/i-20:0/i-19:0/i-19:0) + Cytidine monophosphate
PG(i-12:0/i-20:0) + CDP-DG(i-19:0/i-20:0) => CL(i-12:0/i-20:0/i-19:0/i-20:0) + Cytidine monophosphate
PG(i-12:0/i-20:0) + CDP-DG(i-19:0/i-21:0) => CL(i-12:0/i-20:0/i-19:0/i-21:0) + Cytidine monophosphate
PG(i-12:0/i-20:0) + CDP-DG(i-19:0/i-22:0) => CL(i-12:0/i-20:0/i-19:0/i-22:0) + Cytidine monophosphate
PG(i-12:0/i-20:0) + CDP-DG(i-19:0/i-24:0) => CL(i-12:0/i-20:0/i-19:0/i-24:0) + Cytidine monophosphate
PG(i-12:0/i-20:0) + CDP-DG(i-20:0/18:2(9Z,11Z)) => CL(i-12:0/i-20:0/i-20:0/18:2(9Z,11Z)) + Cytidine monophosphate
PG(i-12:0/i-20:0) + CDP-DG(i-20:0/a-13:0) => CL(i-12:0/i-20:0/i-20:0/a-13:0) + Cytidine monophosphate
PG(i-12:0/i-20:0) + CDP-DG(i-20:0/a-15:0) => CL(i-12:0/i-20:0/i-20:0/a-15:0) + Cytidine monophosphate
PG(i-12:0/i-20:0) + CDP-DG(i-20:0/a-17:0) => CL(i-12:0/i-20:0/i-20:0/a-17:0) + Cytidine monophosphate
PG(i-12:0/i-20:0) + CDP-DG(i-20:0/a-21:0) => CL(i-12:0/i-20:0/i-20:0/a-21:0) + Cytidine monophosphate
PG(i-12:0/i-20:0) + CDP-DG(i-20:0/a-25:0) => CL(i-12:0/i-20:0/i-20:0/a-25:0) + Cytidine monophosphate
PG(i-12:0/i-20:0) + CDP-DG(i-20:0/i-12:0) => CL(i-12:0/i-20:0/i-20:0/i-12:0) + Cytidine monophosphate
PG(i-12:0/i-20:0) + CDP-DG(i-20:0/i-13:0) => CL(i-12:0/i-20:0/i-20:0/i-13:0) + Cytidine monophosphate
PG(i-12:0/i-20:0) + CDP-DG(i-20:0/i-14:0) => CL(i-12:0/i-20:0/i-20:0/i-14:0) + Cytidine monophosphate
PG(i-12:0/i-20:0) + CDP-DG(i-20:0/i-15:0) => CL(i-12:0/i-20:0/i-20:0/i-15:0) + Cytidine monophosphate
PG(i-12:0/i-20:0) + CDP-DG(i-20:0/i-16:0) => CL(i-12:0/i-20:0/i-20:0/i-16:0) + Cytidine monophosphate
PG(i-12:0/i-20:0) + CDP-DG(i-20:0/i-17:0) => CL(i-12:0/i-20:0/i-20:0/i-17:0) + Cytidine monophosphate
PG(i-12:0/i-20:0) + CDP-DG(i-20:0/i-18:0) => CL(i-12:0/i-20:0/i-20:0/i-18:0) + Cytidine monophosphate
PG(i-12:0/i-20:0) + CDP-DG(i-20:0/i-19:0) => CL(i-12:0/i-20:0/i-20:0/i-19:0) + Cytidine monophosphate
PG(i-12:0/i-20:0) + CDP-DG(i-20:0/i-20:0) => CL(i-12:0/i-20:0/i-20:0/i-20:0) + Cytidine monophosphate
PG(i-12:0/i-20:0) + CDP-DG(i-20:0/i-21:0) => CL(i-12:0/i-20:0/i-20:0/i-21:0) + Cytidine monophosphate
PG(i-12:0/i-20:0) + CDP-DG(i-20:0/i-22:0) => CL(i-12:0/i-20:0/i-20:0/i-22:0) + Cytidine monophosphate
PG(i-12:0/i-20:0) + CDP-DG(i-20:0/i-24:0) => CL(i-12:0/i-20:0/i-20:0/i-24:0) + Cytidine monophosphate
PG(i-12:0/i-20:0) + CDP-DG(i-21:0/18:2(9Z,11Z)) => CL(i-12:0/i-20:0/i-21:0/18:2(9Z,11Z)) + Cytidine monophosphate
PG(i-12:0/i-20:0) + CDP-DG(i-21:0/a-13:0) => CL(i-12:0/i-20:0/i-21:0/a-13:0) + Cytidine monophosphate
PG(i-12:0/i-20:0) + CDP-DG(i-21:0/a-15:0) => CL(i-12:0/i-20:0/i-21:0/a-15:0) + Cytidine monophosphate
PG(i-12:0/i-20:0) + CDP-DG(i-21:0/a-17:0) => CL(i-12:0/i-20:0/i-21:0/a-17:0) + Cytidine monophosphate
PG(i-12:0/i-20:0) + CDP-DG(i-21:0/a-21:0) => CL(i-12:0/i-20:0/i-21:0/a-21:0) + Cytidine monophosphate
PG(i-12:0/i-20:0) + CDP-DG(i-21:0/a-25:0) => CL(i-12:0/i-20:0/i-21:0/a-25:0) + Cytidine monophosphate
PG(i-12:0/i-20:0) + CDP-DG(i-21:0/i-12:0) => CL(i-12:0/i-20:0/i-21:0/i-12:0) + Cytidine monophosphate
PG(i-12:0/i-20:0) + CDP-DG(i-21:0/i-13:0) => CL(i-12:0/i-20:0/i-21:0/i-13:0) + Cytidine monophosphate
PG(i-12:0/i-20:0) + CDP-DG(i-21:0/i-14:0) => CL(i-12:0/i-20:0/i-21:0/i-14:0) + Cytidine monophosphate
PG(i-12:0/i-20:0) + CDP-DG(i-21:0/i-15:0) => CL(i-12:0/i-20:0/i-21:0/i-15:0) + Cytidine monophosphate
PG(i-12:0/i-20:0) + CDP-DG(i-21:0/i-16:0) => CL(i-12:0/i-20:0/i-21:0/i-16:0) + Cytidine monophosphate
PG(i-12:0/i-20:0) + CDP-DG(i-21:0/i-17:0) => CL(i-12:0/i-20:0/i-21:0/i-17:0) + Cytidine monophosphate
PG(i-12:0/i-20:0) + CDP-DG(i-21:0/i-18:0) => CL(i-12:0/i-20:0/i-21:0/i-18:0) + Cytidine monophosphate
PG(i-12:0/i-20:0) + CDP-DG(i-21:0/i-19:0) => CL(i-12:0/i-20:0/i-21:0/i-19:0) + Cytidine monophosphate
PG(i-12:0/i-20:0) + CDP-DG(i-21:0/i-20:0) => CL(i-12:0/i-20:0/i-21:0/i-20:0) + Cytidine monophosphate
PG(i-12:0/i-20:0) + CDP-DG(i-21:0/i-21:0) => CL(i-12:0/i-20:0/i-21:0/i-21:0) + Cytidine monophosphate
PG(i-12:0/i-20:0) + CDP-DG(i-21:0/i-22:0) => CL(i-12:0/i-20:0/i-21:0/i-22:0) + Cytidine monophosphate
PG(i-12:0/i-20:0) + CDP-DG(i-21:0/i-24:0) => CL(i-12:0/i-20:0/i-21:0/i-24:0) + Cytidine monophosphate
PG(i-12:0/i-20:0) + CDP-DG(i-22:0/18:2(9Z,11Z)) => CL(i-12:0/i-20:0/i-22:0/18:2(9Z,11Z)) + Cytidine monophosphate
PG(i-12:0/i-20:0) + CDP-DG(i-22:0/a-13:0) => CL(i-12:0/i-20:0/i-22:0/a-13:0) + Cytidine monophosphate
PG(i-12:0/i-20:0) + CDP-DG(i-22:0/a-15:0) => CL(i-12:0/i-20:0/i-22:0/a-15:0) + Cytidine monophosphate
PG(i-12:0/i-20:0) + CDP-DG(i-22:0/a-17:0) => CL(i-12:0/i-20:0/i-22:0/a-17:0) + Cytidine monophosphate
PG(i-12:0/i-20:0) + CDP-DG(i-22:0/a-21:0) => CL(i-12:0/i-20:0/i-22:0/a-21:0) + Cytidine monophosphate
PG(i-12:0/i-20:0) + CDP-DG(i-22:0/a-25:0) => CL(i-12:0/i-20:0/i-22:0/a-25:0) + Cytidine monophosphate
PG(i-12:0/i-20:0) + CDP-DG(i-22:0/i-12:0) => CL(i-12:0/i-20:0/i-22:0/i-12:0) + Cytidine monophosphate
PG(i-12:0/i-20:0) + CDP-DG(i-22:0/i-13:0) => CL(i-12:0/i-20:0/i-22:0/i-13:0) + Cytidine monophosphate
PG(i-12:0/i-20:0) + CDP-DG(i-22:0/i-14:0) => CL(i-12:0/i-20:0/i-22:0/i-14:0) + Cytidine monophosphate
PG(i-12:0/i-20:0) + CDP-DG(i-22:0/i-15:0) => CL(i-12:0/i-20:0/i-22:0/i-15:0) + Cytidine monophosphate
PG(i-12:0/i-20:0) + CDP-DG(i-22:0/i-16:0) => CL(i-12:0/i-20:0/i-22:0/i-16:0) + Cytidine monophosphate
PG(i-12:0/i-20:0) + CDP-DG(i-22:0/i-17:0) => CL(i-12:0/i-20:0/i-22:0/i-17:0) + Cytidine monophosphate
PG(i-12:0/i-20:0) + CDP-DG(i-22:0/i-18:0) => CL(i-12:0/i-20:0/i-22:0/i-18:0) + Cytidine monophosphate
PG(i-12:0/i-20:0) + CDP-DG(i-22:0/i-19:0) => CL(i-12:0/i-20:0/i-22:0/i-19:0) + Cytidine monophosphate
PG(i-12:0/i-20:0) + CDP-DG(i-22:0/i-20:0) => CL(i-12:0/i-20:0/i-22:0/i-20:0) + Cytidine monophosphate
PG(i-12:0/i-20:0) + CDP-DG(i-22:0/i-21:0) => CL(i-12:0/i-20:0/i-22:0/i-21:0) + Cytidine monophosphate
PG(i-12:0/i-20:0) + CDP-DG(i-22:0/i-22:0) => CL(i-12:0/i-20:0/i-22:0/i-22:0) + Cytidine monophosphate
PG(i-12:0/i-20:0) + CDP-DG(i-22:0/i-24:0) => CL(i-12:0/i-20:0/i-22:0/i-24:0) + Cytidine monophosphate
PG(i-12:0/i-20:0) + CDP-DG(i-24:0/18:2(9Z,11Z)) => CL(i-12:0/i-20:0/i-24:0/18:2(9Z,11Z)) + Cytidine monophosphate
PG(i-12:0/i-20:0) + CDP-DG(i-24:0/a-13:0) => CL(i-12:0/i-20:0/i-24:0/a-13:0) + Cytidine monophosphate
PG(i-12:0/i-20:0) + CDP-DG(i-24:0/a-15:0) => CL(i-12:0/i-20:0/i-24:0/a-15:0) + Cytidine monophosphate
PG(i-12:0/i-20:0) + CDP-DG(i-24:0/a-17:0) => CL(i-12:0/i-20:0/i-24:0/a-17:0) + Cytidine monophosphate
PG(i-12:0/i-20:0) + CDP-DG(i-24:0/a-21:0) => CL(i-12:0/i-20:0/i-24:0/a-21:0) + Cytidine monophosphate
PG(i-12:0/i-20:0) + CDP-DG(i-24:0/a-25:0) => CL(i-12:0/i-20:0/i-24:0/a-25:0) + Cytidine monophosphate
PG(i-12:0/i-20:0) + CDP-DG(i-24:0/i-12:0) => CL(i-12:0/i-20:0/i-24:0/i-12:0) + Cytidine monophosphate
PG(i-12:0/i-20:0) + CDP-DG(i-24:0/i-13:0) => CL(i-12:0/i-20:0/i-24:0/i-13:0) + Cytidine monophosphate
PG(i-12:0/i-20:0) + CDP-DG(i-24:0/i-14:0) => CL(i-12:0/i-20:0/i-24:0/i-14:0) + Cytidine monophosphate
PG(i-12:0/i-20:0) + CDP-DG(i-24:0/i-15:0) => CL(i-12:0/i-20:0/i-24:0/i-15:0) + Cytidine monophosphate
PG(i-12:0/i-20:0) + CDP-DG(i-24:0/i-16:0) => CL(i-12:0/i-20:0/i-24:0/i-16:0) + Cytidine monophosphate
PG(i-12:0/i-20:0) + CDP-DG(i-24:0/i-17:0) => CL(i-12:0/i-20:0/i-24:0/i-17:0) + Cytidine monophosphate
PG(i-12:0/i-20:0) + CDP-DG(i-24:0/i-18:0) => CL(i-12:0/i-20:0/i-24:0/i-18:0) + Cytidine monophosphate
PG(i-12:0/i-20:0) + CDP-DG(i-24:0/i-19:0) => CL(i-12:0/i-20:0/i-24:0/i-19:0) + Cytidine monophosphate
PG(i-12:0/i-20:0) + CDP-DG(i-24:0/i-20:0) => CL(i-12:0/i-20:0/i-24:0/i-20:0) + Cytidine monophosphate
PG(i-12:0/i-20:0) + CDP-DG(i-24:0/i-21:0) => CL(i-12:0/i-20:0/i-24:0/i-21:0) + Cytidine monophosphate
PG(i-12:0/i-20:0) + CDP-DG(i-24:0/i-22:0) => CL(i-12:0/i-20:0/i-24:0/i-22:0) + Cytidine monophosphate
PG(i-12:0/i-20:0) + CDP-DG(i-24:0/i-24:0) => CL(i-12:0/i-20:0/i-24:0/i-24:0) + Cytidine monophosphate
PG(i-12:0/i-21:0) + CDP-DG(18:2(9Z,11Z)/18:2(9Z,11Z)) => CL(i-12:0/i-21:0/18:2(9Z,11Z)/18:2(9Z,11Z)) + Cytidine monophosphate
PG(i-12:0/i-21:0) + CDP-DG(18:2(9Z,11Z)/a-13:0) => CL(i-12:0/i-21:0/18:2(9Z,11Z)/a-13:0) + Cytidine monophosphate
PG(i-12:0/i-21:0) + CDP-DG(18:2(9Z,11Z)/a-15:0) => CL(i-12:0/i-21:0/18:2(9Z,11Z)/a-15:0) + Cytidine monophosphate
PG(i-12:0/i-21:0) + CDP-DG(18:2(9Z,11Z)/a-17:0) => CL(i-12:0/i-21:0/18:2(9Z,11Z)/a-17:0) + Cytidine monophosphate
PG(i-12:0/i-21:0) + CDP-DG(18:2(9Z,11Z)/a-21:0) => CL(i-12:0/i-21:0/18:2(9Z,11Z)/a-21:0) + Cytidine monophosphate
PG(i-12:0/i-21:0) + CDP-DG(18:2(9Z,11Z)/a-25:0) => CL(i-12:0/i-21:0/18:2(9Z,11Z)/a-25:0) + Cytidine monophosphate
PG(i-12:0/i-21:0) + CDP-DG(18:2(9Z,11Z)/i-12:0) => CL(i-12:0/i-21:0/18:2(9Z,11Z)/i-12:0) + Cytidine monophosphate
PG(i-12:0/i-21:0) + CDP-DG(18:2(9Z,11Z)/i-13:0) => CL(i-12:0/i-21:0/18:2(9Z,11Z)/i-13:0) + Cytidine monophosphate
PG(i-12:0/i-21:0) + CDP-DG(18:2(9Z,11Z)/i-14:0) => CL(i-12:0/i-21:0/18:2(9Z,11Z)/i-14:0) + Cytidine monophosphate
PG(i-12:0/i-21:0) + CDP-DG(18:2(9Z,11Z)/i-15:0) => CL(i-12:0/i-21:0/18:2(9Z,11Z)/i-15:0) + Cytidine monophosphate
PG(i-12:0/i-21:0) + CDP-DG(18:2(9Z,11Z)/i-16:0) => CL(i-12:0/i-21:0/18:2(9Z,11Z)/i-16:0) + Cytidine monophosphate
PG(i-12:0/i-21:0) + CDP-DG(18:2(9Z,11Z)/i-17:0) => CL(i-12:0/i-21:0/18:2(9Z,11Z)/i-17:0) + Cytidine monophosphate
PG(i-12:0/i-21:0) + CDP-DG(18:2(9Z,11Z)/i-18:0) => CL(i-12:0/i-21:0/18:2(9Z,11Z)/i-18:0) + Cytidine monophosphate
PG(i-12:0/i-21:0) + CDP-DG(18:2(9Z,11Z)/i-19:0) => CL(i-12:0/i-21:0/18:2(9Z,11Z)/i-19:0) + Cytidine monophosphate
PG(i-12:0/i-21:0) + CDP-DG(18:2(9Z,11Z)/i-20:0) => CL(i-12:0/i-21:0/18:2(9Z,11Z)/i-20:0) + Cytidine monophosphate
PG(i-12:0/i-21:0) + CDP-DG(18:2(9Z,11Z)/i-21:0) => CL(i-12:0/i-21:0/18:2(9Z,11Z)/i-21:0) + Cytidine monophosphate
PG(i-12:0/i-21:0) + CDP-DG(18:2(9Z,11Z)/i-22:0) => CL(i-12:0/i-21:0/18:2(9Z,11Z)/i-22:0) + Cytidine monophosphate
PG(i-12:0/i-21:0) + CDP-DG(18:2(9Z,11Z)/i-24:0) => CL(i-12:0/i-21:0/18:2(9Z,11Z)/i-24:0) + Cytidine monophosphate
PG(i-12:0/i-21:0) + CDP-DG(a-13:0/18:2(9Z,11Z)) => CL(i-12:0/i-21:0/a-13:0/18:2(9Z,11Z)) + Cytidine monophosphate
PG(i-12:0/i-21:0) + CDP-DG(a-13:0/a-13:0) => CL(i-12:0/i-21:0/a-13:0/a-13:0) + Cytidine monophosphate
PG(i-12:0/i-21:0) + CDP-DG(a-13:0/a-15:0) => CL(i-12:0/i-21:0/a-13:0/a-15:0) + Cytidine monophosphate
PG(i-12:0/i-21:0) + CDP-DG(a-13:0/a-17:0) => CL(i-12:0/i-21:0/a-13:0/a-17:0) + Cytidine monophosphate
PG(i-12:0/i-21:0) + CDP-DG(a-13:0/a-21:0) => CL(i-12:0/i-21:0/a-13:0/a-21:0) + Cytidine monophosphate
PG(i-12:0/i-21:0) + CDP-DG(a-13:0/a-25:0) => CL(i-12:0/i-21:0/a-13:0/a-25:0) + Cytidine monophosphate
PG(i-12:0/i-21:0) + CDP-DG(a-13:0/i-12:0) => CL(i-12:0/i-21:0/a-13:0/i-12:0) + Cytidine monophosphate
PG(i-12:0/i-21:0) + CDP-DG(a-13:0/i-13:0) => CL(i-12:0/i-21:0/a-13:0/i-13:0) + Cytidine monophosphate
PG(i-12:0/i-21:0) + CDP-DG(a-13:0/i-14:0) => CL(i-12:0/i-21:0/a-13:0/i-14:0) + Cytidine monophosphate
PG(i-12:0/i-21:0) + CDP-DG(a-13:0/i-15:0) => CL(i-12:0/i-21:0/a-13:0/i-15:0) + Cytidine monophosphate
PG(i-12:0/i-21:0) + CDP-DG(a-13:0/i-16:0) => CL(i-12:0/i-21:0/a-13:0/i-16:0) + Cytidine monophosphate
PG(i-12:0/i-21:0) + CDP-DG(a-13:0/i-17:0) => CL(i-12:0/i-21:0/a-13:0/i-17:0) + Cytidine monophosphate